A KEGG organism pathway
Organism: Bacillus cereus ATCC 10987 (Prokaryotes > Bacteria > Bacilli > Bacillus)
The steps and any description are KEGG's general ones. This genome's genes are matched to them by orthology.

[Reaction sequence 1]
Step 1: L-Aspartate => 4-Phospho-L-aspartate. ATP + L-Aspartate <=> ADP + 4-Phospho-L-aspartate (R00480, EC 2.7.2.4). Catalysed by aspartate kinase: dapG (BCE_1883), dapG (BCE_3837).
Step 2: 4-Phospho-L-aspartate => L-Aspartate 4-semialdehyde. L-Aspartate 4-semialdehyde + Orthophosphate + NADP+ <=> 4-Phospho-L-aspartate + NADPH + H+ (R02291, EC 1.2.1.11). Catalysed by aspartate-semialdehyde dehydrogenase: asd (BCE_2465), asd (BCE_3838).
Step 3: L-Aspartate 4-semialdehyde <=> L-Homoserine. L-Homoserine + NAD+ <=> L-Aspartate 4-semialdehyde + NADH + H+ (R01773, EC 1.1.1.3). Catalysed by homoserine dehydrogenase: hom (BCE_2051), BCE_2626, hom (BCE_5533). Alternatively: L-Homoserine + NADP+ <=> L-Aspartate 4-semialdehyde + NADPH + H+ (R01775, EC 1.1.1.3). Catalysed by homoserine dehydrogenase: hom, BCE_2626.
Step 4: L-Homoserine => O-Phospho-L-homoserine. ATP + L-Homoserine <=> ADP + O-Phospho-L-homoserine (R01771, EC 2.7.1.39). Catalysed by homoserine kinase: thrB (BCE_2053).
Step 5: O-Phospho-L-homoserine => L-Threonine. O-Phospho-L-homoserine + H2O <=> L-Threonine + Orthophosphate (R01466, EC 4.2.3.1). Catalysed by threonine synthase: thrC (BCE_2052).

[Reaction sequence 2]
Step 1: Glycine + Lipoylprotein <=> [Protein]-S8-aminomethyldihydrolipoyllysine + CO2 (R03425, EC 1.4.4.2). Catalysed by glycine cleavage system P protein (glycine dehydrogenase) subunit 1: yqhJ (BCE_4304); glycine cleavage system P protein (glycine dehydrogenase) subunit 2: yqhK (BCE_4303).
Step 2: [Protein]-S8-aminomethyldihydrolipoyllysine + Tetrahydrofolate <=> Dihydrolipoylprotein + 5,10-Methylenetetrahydrofolate + Ammonia (R04125, EC 2.1.2.10). Catalysed by glycine cleavage system T protein (aminomethyltransferase): gcvT (BCE_4305).
Step 3: Dihydrolipoylprotein => Lipoylprotein. Dihydrolipoylprotein + NAD+ <=> Lipoylprotein + NADH + H+ (R03815, EC 1.8.1.4). Catalysed by dihydrolipoyl dehydrogenase: acoL (BCE_2801), pdhD (BCE_4018), bfmbC (BCE_4235).
Step 4: From the substrate of step 2: Glycine + Tetrahydrofolate => Ammonia + 5,10-Methylenetetrahydrofolate. Glycine + Tetrahydrofolate + NAD+ <=> 5,10-Methylenetetrahydrofolate + Ammonia + CO2 + NADH + H+ (R01221, EC 1.4.1.27). Catalysed by glycine cleavage system P protein (glycine dehydrogenase) subunit 1: yqhJ; glycine cleavage system P protein (glycine dehydrogenase) subunit 2: yqhK; dihydrolipoyl dehydrogenase: acoL, pdhD, bfmbC; glycine cleavage system T protein (aminomethyltransferase): gcvT; glycine cleavage system H protein: gcvH (BCE_5130).

[Reaction sequence 3 (genes listed for only part of it)]
Step 1: 3-Phospho-D-glycerate <=> 3-Phosphonooxypyruvate. 3-Phospho-D-glycerate + NAD+ <=> 3-Phosphonooxypyruvate + NADH + H+ (R01513, EC 1.1.1.95). Catalysed by D-3-phosphoglycerate dehydrogenase / 2-oxoglutarate reductase: BCE_3284.
Step 2: 3-Phosphonooxypyruvate <=> O-Phospho-L-serine. O-Phospho-L-serine + 2-Oxoglutarate <=> 3-Phosphonooxypyruvate + L-Glutamate (R04173, EC 2.6.1.52). Catalysed by phosphoserine aminotransferase: serC (BCE_3285).
Step 3: O-Phospho-L-serine => L-Serine. Reaction R00582. No gene is listed for this step.

[Further reactions]
* Glycine <=> L-Serine. 5,10-Methylenetetrahydrofolate + Glycine + H2O <=> Tetrahydrofolate + L-Serine (R00945, EC 2.1.2.1). Catalysed by glycine hydroxymethyltransferase: glyA (BCE_5441).
* L-Serine => Pyruvate. L-Serine <=> Pyruvate + Ammonia (R00220, EC 4.3.1.17, 4.3.1.19). Catalysed by L-serine dehydratase: sdhB (BCE_4209), sdhA (BCE_4208); threonine dehydratase: ilvA (BCE_1938), tdcB (BCE_2502).
* L-Cystathionine <=> L-Cysteine. L-Cystathionine + H2O <=> L-Cysteine + Ammonia + 2-Oxobutanoate (R01001, EC 4.4.1.1). Catalysed by cystathionine gamma-lyase / homocysteine desulfhydrase: metC (BCE_4454).
* Glycine <=> L-2-Amino-3-oxobutanoic acid. Acetyl-CoA + Glycine <=> CoA + L-2-Amino-3-oxobutanoic acid (R00371, EC 2.3.1.29). Catalysed by glycine C-acetyltransferase: BCE_0688.
* Aminoacetone => Methylglyoxal. Aminoacetone + H2O + Oxygen <=> Methylglyoxal + Ammonia + Hydrogen peroxide (R02529, EC 1.4.3.4). Catalysed by monoamine oxidase: BCE_2098, BCE_2008.
* L-Threonine => 2-Oxobutanoate. L-Threonine <=> 2-Oxobutanoate + Ammonia (R00996, EC 4.3.1.19). Catalysed by threonine dehydratase: ilvA, tdcB.
* L-Serine <=> D-Serine (R00589, EC 5.1.1.10). Catalysed by amino-acid racemase: BCE_4895, BCE_2253.
* D-Serine <=> Pyruvate. D-Serine <=> Pyruvate + Ammonia (R00221, EC 4.3.1.18). Catalysed by D-serine dehydratase: dsdA (BCE_1855).
* L-Serine => Phosphatidylserine. CDP-diacylglycerol + L-Serine <=> CMP + Phosphatidylserine (R01800, EC 2.7.8.8). Catalysed by CDP-diacylglycerol---serine O-phosphatidyltransferase: pssA (BCE_1046), BCE_1536.
* L-Serine => L-Tryptophan. L-Serine + Indoleglycerol phosphate <=> L-Tryptophan + D-Glyceraldehyde 3-phosphate + H2O (R02722, EC 4.2.1.20). Catalysed by tryptophan synthase alpha chain: trpA (BCE_1362); tryptophan synthase beta chain: trpB (BCE_1361).
* D-Glycerate <=> Hydroxypyruvate. D-Glycerate + NAD+ <=> Hydroxypyruvate + NADH + H+ (R01388, EC 1.1.1.81). Catalysed by glyoxylate/hydroxypyruvate/2-ketogluconate reductase: BCE_5042.
* D-Glycerate <=> Hydroxypyruvate. D-Glycerate + NADP+ <=> Hydroxypyruvate + NADPH + H+ (R01392, EC 1.1.1.79, 1.1.1.81). Catalysed by glyoxylate/hydroxypyruvate/2-ketogluconate reductase: BCE_5042.
* D-Glycerate => 2-Phospho-D-glycerate. D-Glycerate + ATP <=> 2-Phospho-D-glycerate + ADP (R08572, EC 2.7.1.165). Catalysed by glycerate 2-kinase: BCE_0153.
* 2-Phospho-D-glycerate <=> 3-Phospho-D-glycerate (R01518, EC 5.4.2.11, 5.4.2.12). Catalysed by 2,3-bisphosphoglycerate-dependent phosphoglycerate mutase: gpm (BCE_2520), BCE_2160, BCE_1822, BCE_5107, BCE_3778, gpmA (BCE_3765); 2,3-bisphosphoglycerate-independent phosphoglycerate mutase: gpmA (BCE_5239).

The pathway described above: Glycine, serine and threonine metabolism - Bacillus cereus ATCC 10987
KEGG pathway bca00260
Class: Metabolism > Amino acid metabolism

[Modules complete in this genome]
* Threonine biosynthesis, aspartate => homoserine => threonine (M00018)
* Glycine cleavage system (M00621)
